Biosynthesis of type II polyketide products in Arthrobacter luteolus
Subsystem of 98672.5 (emmamglass/ProbioticsAndWomensHealth), a genome-scale metabolic model of Arthrobacter luteolus. It holds 4 reactions and 3 genes.
The model file names no subsystems; reactions are grouped by the subsystem or pathway that their identifiers have in BiGG, VMH, KEGG or MetaCyc, so a group may be only a fragment of its pathway.
Gene identifiers with a prefix, such as sdv:BN159_2506, appear to be sequence matches in KEGG and can belong to other species.

1. rxn04527
   (S)-DNPA + 2 H+ ⇌ 5-Deoxodihydrokalafungin  (cytosol)
   Genes: sdv:BN159_2506

2. R09354
   Plicamycin → 4'-keto-mithramycin + 2 H+  (cytosol)
   Genes: ag:CAK50787

3. S-Adenosyl-L-Methionine:Aklanonic-Acid O-Methyltransferase, EC 2.1.1.-, 2.1.1.288
   Aklanonic acid + S-Adenosyl-L-methionine ⇌ Aklanonic acid methyl ester + S-Adenosyl-homocysteine  (cytosol)
   Genes: ag:AAF70111

4. S-Adenosyl-L-Methionine:Nogalonic-Acid O-Methyltransferase, EC 2.1.1.-
   Nogalonic acid + S-Adenosyl-L-methionine ⇌ NAME + S-Adenosyl-homocysteine  (cytosol)
   Genes: ag:AAF70111

Genes: sdv:BN159_2506, ag:CAK50787, ag:AAF70111